Lactobacillus paraplantarum L-ZS9 (Tjmoutinho/Lactobacillus): Pyrimidine metabolism
Organism: Lactiplantibacillus paraplantarum
43 reactions and 40 genes.
The model file names no subsystems; reactions are grouped by the subsystem or pathway that their identifiers have in BiGG, VMH, KEGG or MetaCyc, so a group may be only a fragment of its pathway.

- ATP + CMP + H+ ⇌ ADP + CDP in the cytosol. ATP:CMP phosphotransferase (EC 2.7.4.14, 2.7.4.25), encoded by 60520_._3_._peg_._655.
- CDP + trdrd → H2O + dCDP + trdox in the cytosol. 2'-Deoxycytidine diphosphate:oxidized-thioredoxin 2'-oxidoreductase (EC 1.17.4.1), encoded by 60520_._3_._peg_._1430 and 60520_._3_._peg_._1431 and 60520_._3_._peg_._2898.
- ATP + dCDP ⇌ ADP + dCTP in the cytosol. ATP:dCDP phosphotransferase (EC 2.7.4.6), encoded by 60520_._3_._peg_._695.
- ATP + H+ + dCMP ⇌ ADP + dCDP in the cytosol. ATP:dCMP phosphotransferase (EC 2.7.4.14, 2.7.4.25), encoded by 60520_._3_._peg_._655.
- NADPH + H+ + trdox ⇌ NADP + trdrd in the cytosol. NADPH:oxidized-thioredoxin oxidoreductase (EC 1.6.4.5, 1.8.1.9), encoded by 60520_._3_._peg_._1488 or 60520_._3_._peg_._2836.
- CTP + trdrd → H2O + dCTP + trdox in the cytosol. 2'-Deoxyuridine 5'-triphosphate:oxydized-thioredoxin 2'-oxidoreductase (EC 1.17.4.2), encoded by 60520_._3_._peg_._340.
- UTP + trdrd → H2O + dUTP + trdox in the cytosol. 2'-Deoxyuridine 5'-triphosphate:oxydized-thioredoxin 2'-oxidoreductase (EC 1.17.4.2), encoded by 60520_._3_._peg_._340.
- ATP + dUDP ⇌ ADP + dUTP in the cytosol. ATP:dUDP phosphotransferase (EC 2.7.4.6), encoded by 60520_._3_._peg_._695.
- H2O + dUTP → PPi + 2 H+ + dUMP in the cytosol. dUTP nucleotidohydrolase (EC 3.6.1.19, 3.6.1.23), encoded by 60520_._3_._peg_._497 or 60520_._3_._peg_._55.
- ATP + Deoxyuridine ⇌ ADP + H+ + dUMP in the cytosol. ATP:deoxyuridine 5'-phosphotransferase (EC 2.7.1.21), encoded by 60520_._3_._peg_._2691.
- ATP + H+ + dUMP ⇌ ADP + dUDP in the cytosol. ATP:dUMP phosphotransferase (EC 2.7.4.4, 2.7.4.9), encoded by 60520_._3_._peg_._2387.
- 5-10-Methylenetetrahydrofolate + dUMP → dTMP + Dihydrofolate in the cytosol. 5,10-Methylenetetrahydrofolate:dUMP C-methyltransferase (EC 2.1.1.45), encoded by 60520_._3_._peg_._645.
- ATP + Thymidine ⇌ ADP + H+ + dTMP in the cytosol. ATP:thymidine 5'-phosphotransferase (EC 2.7.1.21), encoded by 60520_._3_._peg_._2691.
- ATP + H+ + dTMP ⇌ ADP + dTDP in the cytosol. ATP:dTMP phosphotransferase (EC 2.7.4.12, 2.7.4.13, 2.7.4.9), encoded by 60520_._3_._peg_._1440.
- ATP + dTDP ⇌ ADP + TTP in the cytosol. ATP:dTDP phosphotransferase (EC 2.7.4.6), encoded by 60520_._3_._peg_._695.
- UDP + trdrd → H2O + dUDP + trdox in the cytosol. 2'-Deoxyuridine 5'-diphosphate:oxidized-thioredoxin 2'-oxidoreductase (EC 1.17.4.1), encoded by 60520_._3_._peg_._1430 and 60520_._3_._peg_._1431 and 60520_._3_._peg_._2898.
- ATP + CDP ⇌ ADP + CTP in the cytosol. ATP:CDP phosphotransferase (EC 2.7.4.6), encoded by 60520_._3_._peg_._695.
- ATP + NH3 + UTP ⇌ ADP + Phosphate + CTP + 2 H+ in the cytosol. UTP:ammonia ligase(ADP-forming) (EC 6.3.4.2), encoded by 60520_._3_._peg_._1756 or 60520_._3_._peg_._1502.
- H2O + H+ + dCMP → NH3 + dUMP in the cytosol. dCMP aminohydrolase (EC 3.5.4.12), encoded by 60520_._3_._peg_._1344.
- PRPP + Orotate → PPi + H+ + Orotidylic acid in the cytosol. Orotidine-5'-phosphate:diphosphate phospho-alpha-D-ribosyl-transferase (EC 2.4.2.10), encoded by 60520_._3_._peg_._2918 or 60520_._3_._peg_._2938.
- H+ + Orotidylic acid → CO2 + UMP in the cytosol. orotidine-5'-phosphate carboxy-lyase (UMP-forming) (EC 4.1.1.23), encoded by 60520_._3_._peg_._2919.
- GTP + Uridine ⇌ GDP + H+ + UMP in the cytosol. GTP:uridine 5'-phosphotransferase (EC 2.7.1.48), encoded by 60520_._3_._peg_._2340.
- ATP + H+ + UMP ⇌ ADP + UDP in the cytosol. ATP:UMP phosphotransferase (EC 2.7.4.14, 2.7.4.22, 2.7.4.4), encoded by 60520_._3_._peg_._1949 or 60520_._3_._peg_._2387.
- ATP + Uridine ⇌ ADP + H+ + UMP in the cytosol. ATP:uridine 5'-phosphotransferase (EC 2.7.1.48), encoded by 60520_._3_._peg_._2340.
- ITP + Uridine ⇌ H+ + IDP + UMP in the cytosol. ITP:uridine 5'-phosphotransferase (EC 2.7.1.48), encoded by 60520_._3_._peg_._2340.
- ITP + Cytidine ⇌ CMP + H+ + IDP in the cytosol. ITP:cytidine 5'-phosphotransferase (EC 2.7.1.48), encoded by 60520_._3_._peg_._655.
- H2O + S-Dihydroorotate ⇌ H+ + N-Carbamoyl-L-aspartate in the cytosol. (S)-Dihydroorotate amidohydrolase (EC 3.5.2.3), encoded by 60520_._3_._peg_._2923.
- GTP + Cytidine ⇌ GDP + CMP + H+ in the cytosol. GTP:cytidine 5'-phosphotransferase (EC 2.7.1.-, 2.7.1.48), encoded by 60520_._3_._peg_._2340.
- H2O + 2',3'-Cyclic CMP → H+ + 3'-CMP in the cytosol. 2',3'-Cyclic CMP 3'-nucleotidohydrolase (EC 3.1.4.16), encoded by 60520_._3_._peg_._60.
- NAD + Hydrouracil ⇌ NADH + H+ + Uracil in the cytosol. 5,6-Dihydrouracil:NAD+ oxidoreductase (EC 1.3.1.1), encoded by 60520_._3_._peg_._1591.
- Uracil + ribose-5-phosphate → H2O + Pseudouridine 5'-phosphate in the cytosol. uracil hydro-lyase (adding D-ribose 5-phosphate;pseudouridine-5'-phosphate-forming) (EC 3.2.-.-, 4.2.1.70), encoded by 60520_._3_._peg_._1698 and 60520_._3_._peg_._2538 and 60520_._3_._peg_._758.
- Uracil + PRPP → PPi + H+ + UMP in the cytosol. UMP:diphosphate phospho-alpha-D-ribosyltransferase (EC 2.4.2.9), encoded by (60520_._3_._peg_._2539 or 60520_._3_._peg_._2925) and 60520_._3_._peg_._2686.
- Phosphate + Uridine ⇌ Uracil + Ribose 1-phosphate in the cytosol. Uridine:phosphate alpha-D-ribosyltransferase (EC 2.4.2.2, 2.4.2.3), encoded by 60520_._3_._peg_._1244.
- H2O + 2',3'-Cyclic UMP → H+ + 3'-UMP in the cytosol. 2',3'-Cyclic UMP 3'-nucleotidohydrolase (EC 3.1.4.16), encoded by 60520_._3_._peg_._60.
- H2O + 2 ATP + L-Glutamine + H2CO3 → 2 ADP + Phosphate + L-Glutamate + 2 H+ + Carbamoylphosphate in the cytosol. hydrogen-carbonate:L-glutamine amido-ligase (ADP-forming, carbamate-phosphorylating) (EC 6.3.5.5), encoded by (60520_._3_._peg_._1724 or 60520_._3_._peg_._2540 or 60520_._3_._peg_._2922) and (60520_._3_._peg_._1725 or 60520_._3_._peg_._2541 or 60520_._3_._peg_._2921).
- L-Aspartate + Carbamoylphosphate → Phosphate + H+ + N-Carbamoyl-L-aspartate in the cytosol. Carbamoyl-phosphate:L-aspartate carbamoyltransferase (EC 2.1.3.2), encoded by 60520_._3_._peg_._2924.
- ATP + Cytidine ⇌ ADP + CMP + H+ in the cytosol. ATP:cytidine 5'-phosphotransferase (EC 2.7.1.-, 2.7.1.213, 2.7.1.48), encoded by 60520_._3_._peg_._2340.
- H2O + H+ + Deoxycytidine → NH3 + Deoxyuridine in the cytosol. Deoxycytidine aminohydrolase (EC 3.5.4.14, 3.5.4.5), encoded by 60520_._3_._peg_._2374.
- H2O + H+ + Cytidine → NH3 + Uridine in the cytosol. Cytidine aminohydrolase (EC 3.5.4.5), encoded by 60520_._3_._peg_._2374.
- NAD + Dihydrothymine ⇌ NADH + H+ + Thymine in the cytosol. 5,6-Dihydrothymine:NAD+ oxidoreductase (EC 1.3.1.1), encoded by 60520_._3_._peg_._1591.
- ATP + UDP ⇌ ADP + UTP in the cytosol. ATP:UDP phosphotransferase (EC 2.7.4.6), encoded by 60520_._3_._peg_._695.
- H2O + ATP + L-Glutamine + UTP → ADP + Phosphate + L-Glutamate + CTP + 2 H+ in the cytosol. UTP:L-glutamine amido-ligase (ADP-forming) (EC 6.3.4.2), encoded by 60520_._3_._peg_._1756 or 60520_._3_._peg_._1502.
- UTP + Cytidine ⇌ UDP + CMP + H+ in the cytosol. UTP:cytidine 5'-phosphotransferase (EC 2.7.1.48), encoded by 60520_._3_._peg_._2340.